One subsystem of ecModel_batch (SysBioChalmers/EnzymeConstrained_humanModels), a genome-scale metabolic model of Homo sapiens: 3590 reactions and 330 genes (part 1 of 15).

1. HMR_7300
   (alpha-D-mannosyl)7-beta-D-mannosyl-diacetylchitobiosyl-L-asparagine, isoform B (protein) [endoplasmic reticulum] -> (alpha-D-mannosyl)7-beta-D-mannosyl-diacetylchitobiosyl-L-asparagine, isoform B (protein) [Golgi apparatus]

2. HMR_0004
   1-acylglycerol-chylomicron pool [extracellular] -> 1-acylglycerol-chylomicron pool [cytosol]

3. HMR 0015
   NEFA blood pool in -> 0.0048 (10Z)-heptadecenoic acid + 0.0016 (11Z,14Z)-eicosadienoic acid + 0.0016 (11Z,14Z,17Z)-eicosatrienoic acid + 0.0001 (13Z)-eicosenoic acid + 0.0001 (13Z)-octadecenoic acid + 0.0001 (13Z,16Z)-docosadienoic acid + 0.0001 (4Z,7Z,10Z,13Z,16Z)-DPA + 0.0001 (6Z,9Z)-octadecadienoic acid + 0.0001 (6Z,9Z,12Z,15Z,18Z)-TPA + 0.0001 (6Z,9Z,12Z,15Z,18Z,21Z)-THA + 0.0001 (7Z)-octadecenoic acid + 0.0001 (7Z)-tetradecenoic acid + 0.0001 (9E)-tetradecenoic acid + 0.0001 (9Z,12Z,15Z,18Z)-TTA + 0.0001 (9Z,12Z,15Z,18Z,21Z)-TPA + 0.0001 10,13,16,19-docosatetraenoic acid + 0.0001 10,13,16-docosatriynoic acid + 0.0001 12,15,18,21-tetracosatetraenoic acid + 0.0001 13,16,19-docosatrienoic acid + 0.0001 7-palmitoleic acid + 0.0001 8,11-eicosadienoic acid + 0.0001 9-eicosenoic acid + 0.0001 9-heptadecylenic acid + 0.0017 adrenic acid + 0.0137 arachidonate + 0.0007 behenic acid + 0.0005 cerotic acid + 0.0001 cis-cetoleic acid + 0.0002 cis-erucic acid + 0.0001 cis-gondoic acid + 0.0001 cis-vaccenic acid + 0.0046 DHA + 0.0025 dihomo-gamma-linolenate + 0.0019 DPA + 0.0011 eicosanoate + 0.0001 elaidate + 0.002 EPA + 0.0048 gamma-linolenate + 0.0001 henicosanoic acid + 0.0034 lauric acid + 0.0012 lignocerate + 0.071 linoleate + 0.0005 linolenate + 0.0056 margaric acid + 0.0005 mead acid + 0.0283 myristic acid + 0.0003 nervonic acid + 0.0001 nonadecylic acid + 0.3746 oleate + 0.0001 omega-3-arachidonic acid + 0.2949 palmitate + 0.0686 palmitolate + 0.003 pentadecylic acid + 0.0001 physeteric acid + 0.1031 stearate + 0.0001 stearidonic acid + 0.0002 tricosanoic acid + 0.0001 tridecylic acid + 0.0001 ximenic acid  (extracellular)

4. (arm)
   (10Z)-heptadecenoic acid -> pmet_HMR_0240  (extracellular)
   Genes: SLC27A1 or SLC27A3 or FABP5 or SLC27A4 or FABP6

5. (No1)
   4.6296e-05 prot_Q6PCB7 [extracellular] + pmet_HMR_0240 [extracellular] -> (10Z)-heptadecenoic acid [cytosol]
   Genes: SLC27A1

6. (No2)
   4.6296e-05 prot_Q5K4L6 [extracellular] + pmet_HMR_0240 [extracellular] -> (10Z)-heptadecenoic acid [cytosol]
   Genes: SLC27A3

7. (No3)
   4.6296e-05 prot_Q01469 [extracellular] + pmet_HMR_0240 [extracellular] -> (10Z)-heptadecenoic acid [cytosol]
   Genes: FABP5

8. (No4)
   4.6296e-05 prot_Q6P1M0 [extracellular] + pmet_HMR_0240 [extracellular] -> (10Z)-heptadecenoic acid [cytosol]
   Genes: SLC27A4

9. (No5)
   4.6296e-05 prot_P51161 [extracellular] + pmet_HMR_0240 [extracellular] -> (10Z)-heptadecenoic acid [cytosol]
   Genes: FABP6

10. (arm)
   (11Z,14Z)-eicosadienoic acid -> pmet_HMR_0428  (extracellular)
   Genes: SLC27A1 or SLC27A3 or FABP5 or SLC27A4 or FABP6

11. (No1)
   4.6296e-05 prot_Q6PCB7 [extracellular] + pmet_HMR_0428 [extracellular] -> (11Z,14Z)-eicosadienoic acid [cytosol]
   Genes: SLC27A1

12. (No2)
   4.6296e-05 prot_Q5K4L6 [extracellular] + pmet_HMR_0428 [extracellular] -> (11Z,14Z)-eicosadienoic acid [cytosol]
   Genes: SLC27A3

13. (No3)
   4.6296e-05 prot_Q01469 [extracellular] + pmet_HMR_0428 [extracellular] -> (11Z,14Z)-eicosadienoic acid [cytosol]
   Genes: FABP5

14. (No4)
   4.6296e-05 prot_Q6P1M0 [extracellular] + pmet_HMR_0428 [extracellular] -> (11Z,14Z)-eicosadienoic acid [cytosol]
   Genes: SLC27A4

15. (No5)
   4.6296e-05 prot_P51161 [extracellular] + pmet_HMR_0428 [extracellular] -> (11Z,14Z)-eicosadienoic acid [cytosol]
   Genes: FABP6

16. (arm)
   (11Z,14Z,17Z)-eicosatrienoic acid -> pmet_HMR_0380  (extracellular)
   Genes: SLC27A1 or SLC27A3 or FABP5 or SLC27A4 or FABP6

17. (No1)
   4.6296e-05 prot_Q6PCB7 [extracellular] + pmet_HMR_0380 [extracellular] -> (11Z,14Z,17Z)-eicosatrienoic acid [cytosol]
   Genes: SLC27A1

18. (No2)
   4.6296e-05 prot_Q5K4L6 [extracellular] + pmet_HMR_0380 [extracellular] -> (11Z,14Z,17Z)-eicosatrienoic acid [cytosol]
   Genes: SLC27A3

19. (No3)
   4.6296e-05 prot_Q01469 [extracellular] + pmet_HMR_0380 [extracellular] -> (11Z,14Z,17Z)-eicosatrienoic acid [cytosol]
   Genes: FABP5

20. (No4)
   4.6296e-05 prot_Q6P1M0 [extracellular] + pmet_HMR_0380 [extracellular] -> (11Z,14Z,17Z)-eicosatrienoic acid [cytosol]
   Genes: SLC27A4

21. (No5)
   4.6296e-05 prot_P51161 [extracellular] + pmet_HMR_0380 [extracellular] -> (11Z,14Z,17Z)-eicosatrienoic acid [cytosol]
   Genes: FABP6

22. (arm)
   (13Z)-eicosenoic acid -> pmet_HMR_0288  (extracellular)
   Genes: SLC27A1 or SLC27A3 or FABP5 or SLC27A4 or FABP6

23. (No1)
   4.6296e-05 prot_Q6PCB7 [extracellular] + pmet_HMR_0288 [extracellular] -> (13Z)-eicosenoic acid [cytosol]
   Genes: SLC27A1

24. (No2)
   4.6296e-05 prot_Q5K4L6 [extracellular] + pmet_HMR_0288 [extracellular] -> (13Z)-eicosenoic acid [cytosol]
   Genes: SLC27A3

25. (No3)
   4.6296e-05 prot_Q01469 [extracellular] + pmet_HMR_0288 [extracellular] -> (13Z)-eicosenoic acid [cytosol]
   Genes: FABP5

26. (No4)
   4.6296e-05 prot_Q6P1M0 [extracellular] + pmet_HMR_0288 [extracellular] -> (13Z)-eicosenoic acid [cytosol]
   Genes: SLC27A4

27. (No5)
   4.6296e-05 prot_P51161 [extracellular] + pmet_HMR_0288 [extracellular] -> (13Z)-eicosenoic acid [cytosol]
   Genes: FABP6

28. (arm)
   (13Z)-octadecenoic acid -> pmet_HMR_0254  (extracellular)
   Genes: SLC27A1 or SLC27A3 or FABP5 or SLC27A4 or FABP6

29. (No1)
   4.6296e-05 prot_Q6PCB7 [extracellular] + pmet_HMR_0254 [extracellular] -> (13Z)-octadecenoic acid [cytosol]
   Genes: SLC27A1

30. (No2)
   4.6296e-05 prot_Q5K4L6 [extracellular] + pmet_HMR_0254 [extracellular] -> (13Z)-octadecenoic acid [cytosol]
   Genes: SLC27A3

31. (No3)
   4.6296e-05 prot_Q01469 [extracellular] + pmet_HMR_0254 [extracellular] -> (13Z)-octadecenoic acid [cytosol]
   Genes: FABP5

32. (No4)
   4.6296e-05 prot_Q6P1M0 [extracellular] + pmet_HMR_0254 [extracellular] -> (13Z)-octadecenoic acid [cytosol]
   Genes: SLC27A4

33. (No5)
   4.6296e-05 prot_P51161 [extracellular] + pmet_HMR_0254 [extracellular] -> (13Z)-octadecenoic acid [cytosol]
   Genes: FABP6

34. (arm)
   (13Z,16Z)-docosadienoic acid -> pmet_HMR_0432  (extracellular)
   Genes: SLC27A1 or SLC27A3 or FABP5 or SLC27A4 or FABP6

35. (No1)
   4.6296e-05 prot_Q6PCB7 [extracellular] + pmet_HMR_0432 [extracellular] -> (13Z,16Z)-docosadienoic acid [cytosol]
   Genes: SLC27A1

36. (No2)
   4.6296e-05 prot_Q5K4L6 [extracellular] + pmet_HMR_0432 [extracellular] -> (13Z,16Z)-docosadienoic acid [cytosol]
   Genes: SLC27A3

37. (No3)
   4.6296e-05 prot_Q01469 [extracellular] + pmet_HMR_0432 [extracellular] -> (13Z,16Z)-docosadienoic acid [cytosol]
   Genes: FABP5

38. (No4)
   4.6296e-05 prot_Q6P1M0 [extracellular] + pmet_HMR_0432 [extracellular] -> (13Z,16Z)-docosadienoic acid [cytosol]
   Genes: SLC27A4

39. (No5)
   4.6296e-05 prot_P51161 [extracellular] + pmet_HMR_0432 [extracellular] -> (13Z,16Z)-docosadienoic acid [cytosol]
   Genes: FABP6

40. (arm)
   (4Z,7Z,10Z,13Z,16Z)-DPA -> pmet_HMR_0424  (extracellular)
   Genes: SLC27A1 or SLC27A3 or FABP5 or SLC27A4 or FABP6

41. (No1)
   4.6296e-05 prot_Q6PCB7 [extracellular] + pmet_HMR_0424 [extracellular] -> (4Z,7Z,10Z,13Z,16Z)-DPA [cytosol]
   Genes: SLC27A1

42. (No2)
   4.6296e-05 prot_Q5K4L6 [extracellular] + pmet_HMR_0424 [extracellular] -> (4Z,7Z,10Z,13Z,16Z)-DPA [cytosol]
   Genes: SLC27A3

43. (No3)
   4.6296e-05 prot_Q01469 [extracellular] + pmet_HMR_0424 [extracellular] -> (4Z,7Z,10Z,13Z,16Z)-DPA [cytosol]
   Genes: FABP5

44. (No4)
   4.6296e-05 prot_Q6P1M0 [extracellular] + pmet_HMR_0424 [extracellular] -> (4Z,7Z,10Z,13Z,16Z)-DPA [cytosol]
   Genes: SLC27A4

45. (No5)
   4.6296e-05 prot_P51161 [extracellular] + pmet_HMR_0424 [extracellular] -> (4Z,7Z,10Z,13Z,16Z)-DPA [cytosol]
   Genes: FABP6

46. (arm)
   (6Z,9Z)-octadecadienoic acid -> pmet_HMR_0274  (extracellular)
   Genes: SLC27A1 or SLC27A3 or FABP5 or SLC27A4 or FABP6

47. (No1)
   4.6296e-05 prot_Q6PCB7 [extracellular] + pmet_HMR_0274 [extracellular] -> (6Z,9Z)-octadecadienoic acid [cytosol]
   Genes: SLC27A1

48. (No2)
   4.6296e-05 prot_Q5K4L6 [extracellular] + pmet_HMR_0274 [extracellular] -> (6Z,9Z)-octadecadienoic acid [cytosol]
   Genes: SLC27A3

49. (No3)
   4.6296e-05 prot_Q01469 [extracellular] + pmet_HMR_0274 [extracellular] -> (6Z,9Z)-octadecadienoic acid [cytosol]
   Genes: FABP5

50. (No4)
   4.6296e-05 prot_Q6P1M0 [extracellular] + pmet_HMR_0274 [extracellular] -> (6Z,9Z)-octadecadienoic acid [cytosol]
   Genes: SLC27A4

51. (No5)
   4.6296e-05 prot_P51161 [extracellular] + pmet_HMR_0274 [extracellular] -> (6Z,9Z)-octadecadienoic acid [cytosol]
   Genes: FABP6

52. (arm)
   (6Z,9Z,12Z,15Z,18Z)-TPA -> pmet_HMR_0420  (extracellular)
   Genes: SLC27A1 or SLC27A3 or FABP5 or SLC27A4 or FABP6

53. (No1)
   4.6296e-05 prot_Q6PCB7 [extracellular] + pmet_HMR_0420 [extracellular] -> (6Z,9Z,12Z,15Z,18Z)-TPA [cytosol]
   Genes: SLC27A1

54. (No2)
   4.6296e-05 prot_Q5K4L6 [extracellular] + pmet_HMR_0420 [extracellular] -> (6Z,9Z,12Z,15Z,18Z)-TPA [cytosol]
   Genes: SLC27A3

55. (No3)
   4.6296e-05 prot_Q01469 [extracellular] + pmet_HMR_0420 [extracellular] -> (6Z,9Z,12Z,15Z,18Z)-TPA [cytosol]
   Genes: FABP5

56. (No4)
   4.6296e-05 prot_Q6P1M0 [extracellular] + pmet_HMR_0420 [extracellular] -> (6Z,9Z,12Z,15Z,18Z)-TPA [cytosol]
   Genes: SLC27A4

57. (No5)
   4.6296e-05 prot_P51161 [extracellular] + pmet_HMR_0420 [extracellular] -> (6Z,9Z,12Z,15Z,18Z)-TPA [cytosol]
   Genes: FABP6

58. (arm)
   (6Z,9Z,12Z,15Z,18Z,21Z)-THA -> pmet_HMR_0372  (extracellular)
   Genes: SLC27A1 or SLC27A3 or FABP5 or SLC27A4 or FABP6

59. (No1)
   4.6296e-05 prot_Q6PCB7 [extracellular] + pmet_HMR_0372 [extracellular] -> (6Z,9Z,12Z,15Z,18Z,21Z)-THA [cytosol]
   Genes: SLC27A1

60. (No2)
   4.6296e-05 prot_Q5K4L6 [extracellular] + pmet_HMR_0372 [extracellular] -> (6Z,9Z,12Z,15Z,18Z,21Z)-THA [cytosol]
   Genes: SLC27A3

61. (No3)
   4.6296e-05 prot_Q01469 [extracellular] + pmet_HMR_0372 [extracellular] -> (6Z,9Z,12Z,15Z,18Z,21Z)-THA [cytosol]
   Genes: FABP5

62. (No4)
   4.6296e-05 prot_Q6P1M0 [extracellular] + pmet_HMR_0372 [extracellular] -> (6Z,9Z,12Z,15Z,18Z,21Z)-THA [cytosol]
   Genes: SLC27A4

63. (No5)
   4.6296e-05 prot_P51161 [extracellular] + pmet_HMR_0372 [extracellular] -> (6Z,9Z,12Z,15Z,18Z,21Z)-THA [cytosol]
   Genes: FABP6

64. (arm)
   (7Z)-octadecenoic acid -> pmet_HMR_0270  (extracellular)
   Genes: SLC27A1 or SLC27A3 or FABP5 or SLC27A4 or FABP6

65. (No1)
   4.6296e-05 prot_Q6PCB7 [extracellular] + pmet_HMR_0270 [extracellular] -> (7Z)-octadecenoic acid [cytosol]
   Genes: SLC27A1

66. (No2)
   4.6296e-05 prot_Q5K4L6 [extracellular] + pmet_HMR_0270 [extracellular] -> (7Z)-octadecenoic acid [cytosol]
   Genes: SLC27A3

67. (No3)
   4.6296e-05 prot_Q01469 [extracellular] + pmet_HMR_0270 [extracellular] -> (7Z)-octadecenoic acid [cytosol]
   Genes: FABP5

68. (No4)
   4.6296e-05 prot_Q6P1M0 [extracellular] + pmet_HMR_0270 [extracellular] -> (7Z)-octadecenoic acid [cytosol]
   Genes: SLC27A4

69. (No5)
   4.6296e-05 prot_P51161 [extracellular] + pmet_HMR_0270 [extracellular] -> (7Z)-octadecenoic acid [cytosol]
   Genes: FABP6

70. (arm)
   (7Z)-tetradecenoic acid -> pmet_HMR_0203  (extracellular)
   Genes: SLC27A1 or SLC27A3 or FABP5 or SLC27A4 or FABP6

71. (No1)
   4.6296e-05 prot_Q6PCB7 [extracellular] + pmet_HMR_0203 [extracellular] -> (7Z)-tetradecenoic acid [cytosol]
   Genes: SLC27A1

72. (No2)
   4.6296e-05 prot_Q5K4L6 [extracellular] + pmet_HMR_0203 [extracellular] -> (7Z)-tetradecenoic acid [cytosol]
   Genes: SLC27A3

73. (No3)
   4.6296e-05 prot_Q01469 [extracellular] + pmet_HMR_0203 [extracellular] -> (7Z)-tetradecenoic acid [cytosol]
   Genes: FABP5

74. (No4)
   4.6296e-05 prot_Q6P1M0 [extracellular] + pmet_HMR_0203 [extracellular] -> (7Z)-tetradecenoic acid [cytosol]
   Genes: SLC27A4

75. (No5)
   4.6296e-05 prot_P51161 [extracellular] + pmet_HMR_0203 [extracellular] -> (7Z)-tetradecenoic acid [cytosol]
   Genes: FABP6

76. (arm)
   (9E)-tetradecenoic acid -> pmet_HMR_0199  (extracellular)
   Genes: SLC27A1 or SLC27A3 or FABP5 or SLC27A4 or FABP6

77. (No1)
   4.6296e-05 prot_Q6PCB7 [extracellular] + pmet_HMR_0199 [extracellular] -> (9E)-tetradecenoic acid [cytosol]
   Genes: SLC27A1

78. (No2)
   4.6296e-05 prot_Q5K4L6 [extracellular] + pmet_HMR_0199 [extracellular] -> (9E)-tetradecenoic acid [cytosol]
   Genes: SLC27A3

79. (No3)
   4.6296e-05 prot_Q01469 [extracellular] + pmet_HMR_0199 [extracellular] -> (9E)-tetradecenoic acid [cytosol]
   Genes: FABP5

80. (No4)
   4.6296e-05 prot_Q6P1M0 [extracellular] + pmet_HMR_0199 [extracellular] -> (9E)-tetradecenoic acid [cytosol]
   Genes: SLC27A4

81. (No5)
   4.6296e-05 prot_P51161 [extracellular] + pmet_HMR_0199 [extracellular] -> (9E)-tetradecenoic acid [cytosol]
   Genes: FABP6

82. (arm)
   (9Z,12Z,15Z,18Z)-TTA -> pmet_HMR_0416  (extracellular)
   Genes: SLC27A1 or SLC27A3 or FABP5 or SLC27A4 or FABP6

83. (No1)
   4.6296e-05 prot_Q6PCB7 [extracellular] + pmet_HMR_0416 [extracellular] -> (9Z,12Z,15Z,18Z)-TTA [cytosol]
   Genes: SLC27A1

84. (No2)
   4.6296e-05 prot_Q5K4L6 [extracellular] + pmet_HMR_0416 [extracellular] -> (9Z,12Z,15Z,18Z)-TTA [cytosol]
   Genes: SLC27A3

85. (No3)
   4.6296e-05 prot_Q01469 [extracellular] + pmet_HMR_0416 [extracellular] -> (9Z,12Z,15Z,18Z)-TTA [cytosol]
   Genes: FABP5

86. (No4)
   4.6296e-05 prot_Q6P1M0 [extracellular] + pmet_HMR_0416 [extracellular] -> (9Z,12Z,15Z,18Z)-TTA [cytosol]
   Genes: SLC27A4

87. (No5)
   4.6296e-05 prot_P51161 [extracellular] + pmet_HMR_0416 [extracellular] -> (9Z,12Z,15Z,18Z)-TTA [cytosol]
   Genes: FABP6

88. (arm)
   (9Z,12Z,15Z,18Z,21Z)-TPA -> pmet_HMR_0368  (extracellular)
   Genes: SLC27A1 or SLC27A3 or FABP5 or SLC27A4 or FABP6

89. (No1)
   4.6296e-05 prot_Q6PCB7 [extracellular] + pmet_HMR_0368 [extracellular] -> (9Z,12Z,15Z,18Z,21Z)-TPA [cytosol]
   Genes: SLC27A1

90. (No2)
   4.6296e-05 prot_Q5K4L6 [extracellular] + pmet_HMR_0368 [extracellular] -> (9Z,12Z,15Z,18Z,21Z)-TPA [cytosol]
   Genes: SLC27A3

91. (No3)
   4.6296e-05 prot_Q01469 [extracellular] + pmet_HMR_0368 [extracellular] -> (9Z,12Z,15Z,18Z,21Z)-TPA [cytosol]
   Genes: FABP5

92. (No4)
   4.6296e-05 prot_Q6P1M0 [extracellular] + pmet_HMR_0368 [extracellular] -> (9Z,12Z,15Z,18Z,21Z)-TPA [cytosol]
   Genes: SLC27A4

93. (No5)
   4.6296e-05 prot_P51161 [extracellular] + pmet_HMR_0368 [extracellular] -> (9Z,12Z,15Z,18Z,21Z)-TPA [cytosol]
   Genes: FABP6

94. (arm)
   10,13,16,19-docosatetraenoic acid -> pmet_HMR_0388  (extracellular)
   Genes: SLC27A1 or SLC27A3 or FABP5 or SLC27A4 or FABP6

95. (No1)
   4.6296e-05 prot_Q6PCB7 [extracellular] + pmet_HMR_0388 [extracellular] -> 10,13,16,19-docosatetraenoic acid [cytosol]
   Genes: SLC27A1

96. (No2)
   4.6296e-05 prot_Q5K4L6 [extracellular] + pmet_HMR_0388 [extracellular] -> 10,13,16,19-docosatetraenoic acid [cytosol]
   Genes: SLC27A3

97. (No3)
   4.6296e-05 prot_Q01469 [extracellular] + pmet_HMR_0388 [extracellular] -> 10,13,16,19-docosatetraenoic acid [cytosol]
   Genes: FABP5

98. (No4)
   4.6296e-05 prot_Q6P1M0 [extracellular] + pmet_HMR_0388 [extracellular] -> 10,13,16,19-docosatetraenoic acid [cytosol]
   Genes: SLC27A4

99. (No5)
   4.6296e-05 prot_P51161 [extracellular] + pmet_HMR_0388 [extracellular] -> 10,13,16,19-docosatetraenoic acid [cytosol]
   Genes: FABP6

100. (arm)
   10,13,16-docosatriynoic acid -> pmet_HMR_0436  (extracellular)
   Genes: SLC27A1 or SLC27A3 or FABP5 or SLC27A4 or FABP6

101. (No1)
   4.6296e-05 prot_Q6PCB7 [extracellular] + pmet_HMR_0436 [extracellular] -> 10,13,16-docosatriynoic acid [cytosol]
   Genes: SLC27A1

102. (No2)
   4.6296e-05 prot_Q5K4L6 [extracellular] + pmet_HMR_0436 [extracellular] -> 10,13,16-docosatriynoic acid [cytosol]
   Genes: SLC27A3

103. (No3)
   4.6296e-05 prot_Q01469 [extracellular] + pmet_HMR_0436 [extracellular] -> 10,13,16-docosatriynoic acid [cytosol]
   Genes: FABP5

104. (No4)
   4.6296e-05 prot_Q6P1M0 [extracellular] + pmet_HMR_0436 [extracellular] -> 10,13,16-docosatriynoic acid [cytosol]
   Genes: SLC27A4

105. (No5)
   4.6296e-05 prot_P51161 [extracellular] + pmet_HMR_0436 [extracellular] -> 10,13,16-docosatriynoic acid [cytosol]
   Genes: FABP6

106. (arm)
   12,15,18,21-tetracosatetraenoic acid -> pmet_HMR_0392  (extracellular)
   Genes: SLC27A1 or SLC27A3 or FABP5 or SLC27A4 or FABP6

107. (No1)
   4.6296e-05 prot_Q6PCB7 [extracellular] + pmet_HMR_0392 [extracellular] -> 12,15,18,21-tetracosatetraenoic acid [cytosol]
   Genes: SLC27A1

108. (No2)
   4.6296e-05 prot_Q5K4L6 [extracellular] + pmet_HMR_0392 [extracellular] -> 12,15,18,21-tetracosatetraenoic acid [cytosol]
   Genes: SLC27A3

109. (No3)
   4.6296e-05 prot_Q01469 [extracellular] + pmet_HMR_0392 [extracellular] -> 12,15,18,21-tetracosatetraenoic acid [cytosol]
   Genes: FABP5

110. (No4)
   4.6296e-05 prot_Q6P1M0 [extracellular] + pmet_HMR_0392 [extracellular] -> 12,15,18,21-tetracosatetraenoic acid [cytosol]
   Genes: SLC27A4

111. (No5)
   4.6296e-05 prot_P51161 [extracellular] + pmet_HMR_0392 [extracellular] -> 12,15,18,21-tetracosatetraenoic acid [cytosol]
   Genes: FABP6

112. (arm)
   13,16,19-docosatrienoic acid -> pmet_HMR_0384  (extracellular)
   Genes: SLC27A1 or SLC27A3 or FABP5 or SLC27A4 or FABP6

113. (No1)
   4.6296e-05 prot_Q6PCB7 [extracellular] + pmet_HMR_0384 [extracellular] -> 13,16,19-docosatrienoic acid [cytosol]
   Genes: SLC27A1

114. (No2)
   4.6296e-05 prot_Q5K4L6 [extracellular] + pmet_HMR_0384 [extracellular] -> 13,16,19-docosatrienoic acid [cytosol]
   Genes: SLC27A3

115. (No3)
   4.6296e-05 prot_Q01469 [extracellular] + pmet_HMR_0384 [extracellular] -> 13,16,19-docosatrienoic acid [cytosol]
   Genes: FABP5

116. (No4)
   4.6296e-05 prot_Q6P1M0 [extracellular] + pmet_HMR_0384 [extracellular] -> 13,16,19-docosatrienoic acid [cytosol]
   Genes: SLC27A4

117. (No5)
   4.6296e-05 prot_P51161 [extracellular] + pmet_HMR_0384 [extracellular] -> 13,16,19-docosatrienoic acid [cytosol]
   Genes: FABP6

118. (arm)
   7-palmitoleic acid -> pmet_HMR_0232  (extracellular)
   Genes: SLC27A1 or SLC27A3 or FABP5 or SLC27A4 or FABP6

119. (No1)
   4.6296e-05 prot_Q6PCB7 [extracellular] + pmet_HMR_0232 [extracellular] -> 7-palmitoleic acid [cytosol]
   Genes: SLC27A1

120. (No2)
   4.6296e-05 prot_Q5K4L6 [extracellular] + pmet_HMR_0232 [extracellular] -> 7-palmitoleic acid [cytosol]
   Genes: SLC27A3

121. (No3)
   4.6296e-05 prot_Q01469 [extracellular] + pmet_HMR_0232 [extracellular] -> 7-palmitoleic acid [cytosol]
   Genes: FABP5

122. (No4)
   4.6296e-05 prot_Q6P1M0 [extracellular] + pmet_HMR_0232 [extracellular] -> 7-palmitoleic acid [cytosol]
   Genes: SLC27A4

123. (No5)
   4.6296e-05 prot_P51161 [extracellular] + pmet_HMR_0232 [extracellular] -> 7-palmitoleic acid [cytosol]
   Genes: FABP6

124. (arm)
   8,11-eicosadienoic acid -> pmet_HMR_0300  (extracellular)
   Genes: SLC27A1 or SLC27A3 or FABP5 or SLC27A4 or FABP6

125. (No1)
   4.6296e-05 prot_Q6PCB7 [extracellular] + pmet_HMR_0300 [extracellular] -> 8,11-eicosadienoic acid [cytosol]
   Genes: SLC27A1

126. (No2)
   4.6296e-05 prot_Q5K4L6 [extracellular] + pmet_HMR_0300 [extracellular] -> 8,11-eicosadienoic acid [cytosol]
   Genes: SLC27A3

127. (No3)
   4.6296e-05 prot_Q01469 [extracellular] + pmet_HMR_0300 [extracellular] -> 8,11-eicosadienoic acid [cytosol]
   Genes: FABP5

128. (No4)
   4.6296e-05 prot_Q6P1M0 [extracellular] + pmet_HMR_0300 [extracellular] -> 8,11-eicosadienoic acid [cytosol]
   Genes: SLC27A4

129. (No5)
   4.6296e-05 prot_P51161 [extracellular] + pmet_HMR_0300 [extracellular] -> 8,11-eicosadienoic acid [cytosol]
   Genes: FABP6

130. (arm)
   9-eicosenoic acid -> pmet_HMR_0296  (extracellular)
   Genes: SLC27A1 or SLC27A3 or FABP5 or SLC27A4 or FABP6

131. (No1)
   4.6296e-05 prot_Q6PCB7 [extracellular] + pmet_HMR_0296 [extracellular] -> 9-eicosenoic acid [cytosol]
   Genes: SLC27A1

132. (No2)
   4.6296e-05 prot_Q5K4L6 [extracellular] + pmet_HMR_0296 [extracellular] -> 9-eicosenoic acid [cytosol]
   Genes: SLC27A3

133. (No3)
   4.6296e-05 prot_Q01469 [extracellular] + pmet_HMR_0296 [extracellular] -> 9-eicosenoic acid [cytosol]
   Genes: FABP5

134. (No4)
   4.6296e-05 prot_Q6P1M0 [extracellular] + pmet_HMR_0296 [extracellular] -> 9-eicosenoic acid [cytosol]
   Genes: SLC27A4

135. (No5)
   4.6296e-05 prot_P51161 [extracellular] + pmet_HMR_0296 [extracellular] -> 9-eicosenoic acid [cytosol]
   Genes: FABP6

136. (arm)
   9-heptadecylenic acid -> pmet_HMR_0244  (extracellular)
   Genes: SLC27A1 or SLC27A3 or FABP5 or SLC27A4 or FABP6

137. (No1)
   4.6296e-05 prot_Q6PCB7 [extracellular] + pmet_HMR_0244 [extracellular] -> 9-heptadecylenic acid [cytosol]
   Genes: SLC27A1

138. (No2)
   4.6296e-05 prot_Q5K4L6 [extracellular] + pmet_HMR_0244 [extracellular] -> 9-heptadecylenic acid [cytosol]
   Genes: SLC27A3

139. (No3)
   4.6296e-05 prot_Q01469 [extracellular] + pmet_HMR_0244 [extracellular] -> 9-heptadecylenic acid [cytosol]
   Genes: FABP5

140. (No4)
   4.6296e-05 prot_Q6P1M0 [extracellular] + pmet_HMR_0244 [extracellular] -> 9-heptadecylenic acid [cytosol]
   Genes: SLC27A4

141. (No5)
   4.6296e-05 prot_P51161 [extracellular] + pmet_HMR_0244 [extracellular] -> 9-heptadecylenic acid [cytosol]
   Genes: FABP6

142. (arm)
   adrenic acid -> pmet_HMR_0412  (extracellular)
   Genes: SLC27A1 or SLC27A3 or FABP5 or SLC27A4 or FABP6

143. (No1)
   4.6296e-05 prot_Q6PCB7 [extracellular] + pmet_HMR_0412 [extracellular] -> adrenic acid [cytosol]
   Genes: SLC27A1

144. (No2)
   4.6296e-05 prot_Q5K4L6 [extracellular] + pmet_HMR_0412 [extracellular] -> adrenic acid [cytosol]
   Genes: SLC27A3

145. (No3)
   4.6296e-05 prot_Q01469 [extracellular] + pmet_HMR_0412 [extracellular] -> adrenic acid [cytosol]
   Genes: FABP5

146. (No4)
   4.6296e-05 prot_Q6P1M0 [extracellular] + pmet_HMR_0412 [extracellular] -> adrenic acid [cytosol]
   Genes: SLC27A4

147. (No5)
   4.6296e-05 prot_P51161 [extracellular] + pmet_HMR_0412 [extracellular] -> adrenic acid [cytosol]
   Genes: FABP6

148. (arm)
   adrenic acid + Na+ -> pmet_HMR_8944  (extracellular)
   Genes: SLC27A1 or SLC27A3 or SLC27A4

149. (No1)
   4.6296e-05 prot_Q6PCB7 [extracellular] + pmet_HMR_8944 [extracellular] -> adrenic acid [cytosol] + Na+ [cytosol]
   Genes: SLC27A1

150. (No2)
   4.6296e-05 prot_Q5K4L6 [extracellular] + pmet_HMR_8944 [extracellular] -> adrenic acid [cytosol] + Na+ [cytosol]
   Genes: SLC27A3

151. (No3)
   4.6296e-05 prot_Q6P1M0 [extracellular] + pmet_HMR_8944 [extracellular] -> adrenic acid [cytosol] + Na+ [cytosol]
   Genes: SLC27A4

152. (arm)
   arachidonate -> pmet_HMR_0408  (extracellular)
   Genes: SLC27A1 or SLC27A3 or FABP5 or SLC27A4 or FABP6

153. (No1)
   4.6296e-05 prot_Q6PCB7 [extracellular] + pmet_HMR_0408 [extracellular] -> arachidonate [cytosol]
   Genes: SLC27A1

154. ATP-Binding Cassette (ABC) Tcdb:3.A.1.203.3
   arachidonate [cytosol] + ATP [cytosol] + H2O [cytosol] -> ADP [cytosol] + arachidonate [peroxisome] + H+ [cytosol] + Pi [cytosol]
   Genes: ABCD1

155. (No2)
   4.6296e-05 prot_Q5K4L6 [extracellular] + pmet_HMR_0408 [extracellular] -> arachidonate [cytosol]
   Genes: SLC27A3

156. (No3)
   4.6296e-05 prot_Q01469 [extracellular] + pmet_HMR_0408 [extracellular] -> arachidonate [cytosol]
   Genes: FABP5

157. (No4)
   4.6296e-05 prot_Q6P1M0 [extracellular] + pmet_HMR_0408 [extracellular] -> arachidonate [cytosol]
   Genes: SLC27A4

158. (No5)
   4.6296e-05 prot_P51161 [extracellular] + pmet_HMR_0408 [extracellular] -> arachidonate [cytosol]
   Genes: FABP6

159. (arm)
   arachidonate + Na+ -> pmet_HMR_8943  (extracellular)
   Genes: SLC27A1 or SLC27A3 or SLC27A4

160. (No1)
   4.6296e-05 prot_Q6PCB7 [extracellular] + pmet_HMR_8943 [extracellular] -> arachidonate [cytosol] + Na+ [cytosol]
   Genes: SLC27A1

161. (No2)
   4.6296e-05 prot_Q5K4L6 [extracellular] + pmet_HMR_8943 [extracellular] -> arachidonate [cytosol] + Na+ [cytosol]
   Genes: SLC27A3

162. (No3)
   4.6296e-05 prot_Q6P1M0 [extracellular] + pmet_HMR_8943 [extracellular] -> arachidonate [cytosol] + Na+ [cytosol]
   Genes: SLC27A4

163. Arachidonate (N-C18:1) Transport by FATP (arm)
   arachidonate [extracellular] + ATP [cytosol] + CoA [cytosol] -> pmet_ARACHDFATPtc [extracellular]
   Genes: SLC27A1 or SLC27A4

164. Arachidonate (N-C18:1) Transport by FATP (No1)
   4.6296e-05 prot_Q6PCB7 [extracellular] + pmet_ARACHDFATPtc [extracellular] -> AMP [cytosol] + arachidonyl-CoA [cytosol] + PPi [cytosol]
   Genes: SLC27A1

165. HMR_3014
   arachidonyl-CoA [cytosol] + ATP [cytosol] + H2O [cytosol] -> ADP [cytosol] + arachidonyl-CoA [peroxisome] + Pi [cytosol]
   Genes: IDH3G or ABCD1 or SLC6A8 or SSR4 or BCAP31

166. ATP-Binding Cassette (ABC) Tcdb:3.A.1.203.3
   arachidonyl-CoA [cytosol] + ATP [cytosol] + H2O [cytosol] -> ADP [cytosol] + arachidonyl-CoA [peroxisome] + H+ [cytosol] + Pi [cytosol]
   Genes: ABCD1

167. Arachidonate (N-C18:1) Transport by FATP (No2)
   4.6296e-05 prot_Q6P1M0 [extracellular] + pmet_ARACHDFATPtc [extracellular] -> AMP [cytosol] + arachidonyl-CoA [cytosol] + PPi [cytosol]
   Genes: SLC27A4

168. (arm)
   behenic acid -> pmet_HMR_0312  (extracellular)
   Genes: SLC27A1 or SLC27A3 or FABP5 or SLC27A4 or FABP6

169. (No1)
   4.6296e-05 prot_Q6PCB7 [extracellular] + pmet_HMR_0312 [extracellular] -> behenic acid [cytosol]
   Genes: SLC27A1

170. (No2)
   4.6296e-05 prot_Q5K4L6 [extracellular] + pmet_HMR_0312 [extracellular] -> behenic acid [cytosol]
   Genes: SLC27A3

171. (No3)
   4.6296e-05 prot_Q01469 [extracellular] + pmet_HMR_0312 [extracellular] -> behenic acid [cytosol]
   Genes: FABP5

172. (No4)
   4.6296e-05 prot_Q6P1M0 [extracellular] + pmet_HMR_0312 [extracellular] -> behenic acid [cytosol]
   Genes: SLC27A4

173. (No5)
   4.6296e-05 prot_P51161 [extracellular] + pmet_HMR_0312 [extracellular] -> behenic acid [cytosol]
   Genes: FABP6

174. (arm)
   cerotic acid -> pmet_HMR_0340  (extracellular)
   Genes: SLC27A1 or SLC27A3 or FABP5 or SLC27A4 or FABP6

175. (No1)
   4.6296e-05 prot_Q6PCB7 [extracellular] + pmet_HMR_0340 [extracellular] -> cerotic acid [cytosol]
   Genes: SLC27A1

176. (No2)
   4.6296e-05 prot_Q5K4L6 [extracellular] + pmet_HMR_0340 [extracellular] -> cerotic acid [cytosol]
   Genes: SLC27A3

177. (No3)
   4.6296e-05 prot_Q01469 [extracellular] + pmet_HMR_0340 [extracellular] -> cerotic acid [cytosol]
   Genes: FABP5

178. (No4)
   4.6296e-05 prot_Q6P1M0 [extracellular] + pmet_HMR_0340 [extracellular] -> cerotic acid [cytosol]
   Genes: SLC27A4

179. (No5)
   4.6296e-05 prot_P51161 [extracellular] + pmet_HMR_0340 [extracellular] -> cerotic acid [cytosol]
   Genes: FABP6

180. (arm)
   cis-cetoleic acid -> pmet_HMR_0322  (extracellular)
   Genes: SLC27A1 or SLC27A3 or FABP5 or SLC27A4 or FABP6

181. (No1)
   4.6296e-05 prot_Q6PCB7 [extracellular] + pmet_HMR_0322 [extracellular] -> cis-cetoleic acid [cytosol]
   Genes: SLC27A1

182. (No2)
   4.6296e-05 prot_Q5K4L6 [extracellular] + pmet_HMR_0322 [extracellular] -> cis-cetoleic acid [cytosol]
   Genes: SLC27A3

183. (No3)
   4.6296e-05 prot_Q01469 [extracellular] + pmet_HMR_0322 [extracellular] -> cis-cetoleic acid [cytosol]
   Genes: FABP5

184. (No4)
   4.6296e-05 prot_Q6P1M0 [extracellular] + pmet_HMR_0322 [extracellular] -> cis-cetoleic acid [cytosol]
   Genes: SLC27A4

185. (No5)
   4.6296e-05 prot_P51161 [extracellular] + pmet_HMR_0322 [extracellular] -> cis-cetoleic acid [cytosol]
   Genes: FABP6

186. (arm)
   cis-erucic acid -> pmet_HMR_0318  (extracellular)
   Genes: SLC27A1 or SLC27A3 or FABP5 or SLC27A4 or FABP6

187. (No1)
   4.6296e-05 prot_Q6PCB7 [extracellular] + pmet_HMR_0318 [extracellular] -> cis-erucic acid [cytosol]
   Genes: SLC27A1

188. (No2)
   4.6296e-05 prot_Q5K4L6 [extracellular] + pmet_HMR_0318 [extracellular] -> cis-erucic acid [cytosol]
   Genes: SLC27A3

189. (No3)
   4.6296e-05 prot_Q01469 [extracellular] + pmet_HMR_0318 [extracellular] -> cis-erucic acid [cytosol]
   Genes: FABP5

190. (No4)
   4.6296e-05 prot_Q6P1M0 [extracellular] + pmet_HMR_0318 [extracellular] -> cis-erucic acid [cytosol]
   Genes: SLC27A4

191. (No5)
   4.6296e-05 prot_P51161 [extracellular] + pmet_HMR_0318 [extracellular] -> cis-erucic acid [cytosol]
   Genes: FABP6

192. (arm)
   cis-gondoic acid -> pmet_HMR_0292  (extracellular)
   Genes: SLC27A1 or SLC27A3 or FABP5 or SLC27A4 or FABP6

193. (No1)
   4.6296e-05 prot_Q6PCB7 [extracellular] + pmet_HMR_0292 [extracellular] -> cis-gondoic acid [cytosol]
   Genes: SLC27A1

194. (No2)
   4.6296e-05 prot_Q5K4L6 [extracellular] + pmet_HMR_0292 [extracellular] -> cis-gondoic acid [cytosol]
   Genes: SLC27A3

195. (No3)
   4.6296e-05 prot_Q01469 [extracellular] + pmet_HMR_0292 [extracellular] -> cis-gondoic acid [cytosol]
   Genes: FABP5

196. (No4)
   4.6296e-05 prot_Q6P1M0 [extracellular] + pmet_HMR_0292 [extracellular] -> cis-gondoic acid [cytosol]
   Genes: SLC27A4

197. (No5)
   4.6296e-05 prot_P51161 [extracellular] + pmet_HMR_0292 [extracellular] -> cis-gondoic acid [cytosol]
   Genes: FABP6

198. Transport of 11-Cis-Eicosenoate, Active (arm)
   ATP [cytosol] + cis-gondoic acid [extracellular] + H2O [cytosol] -> pmet_CE2510ABCt [cytosol]
   Genes: SLC27A5 or SLC27A1 or SLC27A2 or SLC27A3 or SLC27A4

199. Transport of 11-Cis-Eicosenoate, Active (No1)
   0.00017815 prot_Q9Y2P5 [extracellular] + pmet_CE2510ABCt [cytosol] -> ADP [cytosol] + cis-gondoic acid [cytosol] + H+ [cytosol] + Pi [cytosol]
   Genes: SLC27A5

200. Transport of 11-Cis-Eicosenoate, Active (No2)
   4.6296e-05 prot_Q6PCB7 [extracellular] + pmet_CE2510ABCt [cytosol] -> ADP [cytosol] + cis-gondoic acid [cytosol] + H+ [cytosol] + Pi [cytosol]
   Genes: SLC27A1

201. Transport of 11-Cis-Eicosenoate, Active (No3)
   0.0095785 prot_O14975 [extracellular] + pmet_CE2510ABCt [cytosol] -> ADP [cytosol] + cis-gondoic acid [cytosol] + H+ [cytosol] + Pi [cytosol]
   Genes: SLC27A2

202. Transport of 11-Cis-Eicosenoate, Active (No4)
   4.6296e-05 prot_Q5K4L6 [extracellular] + pmet_CE2510ABCt [cytosol] -> ADP [cytosol] + cis-gondoic acid [cytosol] + H+ [cytosol] + Pi [cytosol]
   Genes: SLC27A3

203. Transport of 11-Cis-Eicosenoate, Active (No5)
   4.6296e-05 prot_Q6P1M0 [extracellular] + pmet_CE2510ABCt [cytosol] -> ADP [cytosol] + cis-gondoic acid [cytosol] + H+ [cytosol] + Pi [cytosol]
   Genes: SLC27A4

204. (arm)
   cis-vaccenic acid -> pmet_HMR_0258  (extracellular)
   Genes: SLC27A1 or SLC27A3 or FABP5 or SLC27A4 or FABP6

205. (No1)
   4.6296e-05 prot_Q6PCB7 [extracellular] + pmet_HMR_0258 [extracellular] -> cis-vaccenic acid [cytosol]
   Genes: SLC27A1

206. (No2)
   4.6296e-05 prot_Q5K4L6 [extracellular] + pmet_HMR_0258 [extracellular] -> cis-vaccenic acid [cytosol]
   Genes: SLC27A3

207. (No3)
   4.6296e-05 prot_Q01469 [extracellular] + pmet_HMR_0258 [extracellular] -> cis-vaccenic acid [cytosol]
   Genes: FABP5

208. (No4)
   4.6296e-05 prot_Q6P1M0 [extracellular] + pmet_HMR_0258 [extracellular] -> cis-vaccenic acid [cytosol]
   Genes: SLC27A4

209. (No5)
   4.6296e-05 prot_P51161 [extracellular] + pmet_HMR_0258 [extracellular] -> cis-vaccenic acid [cytosol]
   Genes: FABP6

210. (arm)
   DHA -> pmet_HMR_0376  (extracellular)
   Genes: SLC27A1 or SLC27A3 or FABP5 or SLC27A4 or FABP6

211. (No1)
   4.6296e-05 prot_Q6PCB7 [extracellular] + pmet_HMR_0376 [extracellular] -> DHA [cytosol]
   Genes: SLC27A1

212. (No2)
   4.6296e-05 prot_Q5K4L6 [extracellular] + pmet_HMR_0376 [extracellular] -> DHA [cytosol]
   Genes: SLC27A3

213. (No3)
   4.6296e-05 prot_Q01469 [extracellular] + pmet_HMR_0376 [extracellular] -> DHA [cytosol]
   Genes: FABP5

214. (No4)
   4.6296e-05 prot_Q6P1M0 [extracellular] + pmet_HMR_0376 [extracellular] -> DHA [cytosol]
   Genes: SLC27A4

215. (No5)
   4.6296e-05 prot_P51161 [extracellular] + pmet_HMR_0376 [extracellular] -> DHA [cytosol]
   Genes: FABP6

216. (arm)
   DHA + Na+ -> pmet_HMR_8945  (extracellular)
   Genes: SLC27A1 or SLC27A3 or SLC27A4

217. (No1)
   4.6296e-05 prot_Q6PCB7 [extracellular] + pmet_HMR_8945 [extracellular] -> DHA [cytosol] + Na+ [cytosol]
   Genes: SLC27A1

218. (No2)
   4.6296e-05 prot_Q5K4L6 [extracellular] + pmet_HMR_8945 [extracellular] -> DHA [cytosol] + Na+ [cytosol]
   Genes: SLC27A3

219. (No3)
   4.6296e-05 prot_Q6P1M0 [extracellular] + pmet_HMR_8945 [extracellular] -> DHA [cytosol] + Na+ [cytosol]
   Genes: SLC27A4

220. (arm)
   dihomo-gamma-linolenate -> pmet_HMR_0404  (extracellular)
   Genes: SLC27A1 or SLC27A3 or FABP5 or SLC27A4 or FABP6

221. (No1)
   4.6296e-05 prot_Q6PCB7 [extracellular] + pmet_HMR_0404 [extracellular] -> dihomo-gamma-linolenate [cytosol]
   Genes: SLC27A1

222. (No2)
   4.6296e-05 prot_Q5K4L6 [extracellular] + pmet_HMR_0404 [extracellular] -> dihomo-gamma-linolenate [cytosol]
   Genes: SLC27A3

223. (No3)
   4.6296e-05 prot_Q01469 [extracellular] + pmet_HMR_0404 [extracellular] -> dihomo-gamma-linolenate [cytosol]
   Genes: FABP5

224. (No4)
   4.6296e-05 prot_Q6P1M0 [extracellular] + pmet_HMR_0404 [extracellular] -> dihomo-gamma-linolenate [cytosol]
   Genes: SLC27A4

225. (No5)
   4.6296e-05 prot_P51161 [extracellular] + pmet_HMR_0404 [extracellular] -> dihomo-gamma-linolenate [cytosol]
   Genes: FABP6

226. (arm)
   DPA -> pmet_HMR_0364  (extracellular)
   Genes: SLC27A1 or SLC27A3 or FABP5 or SLC27A4 or FABP6

227. (No1)
   4.6296e-05 prot_Q6PCB7 [extracellular] + pmet_HMR_0364 [extracellular] -> DPA [cytosol]
   Genes: SLC27A1

228. (No2)
   4.6296e-05 prot_Q5K4L6 [extracellular] + pmet_HMR_0364 [extracellular] -> DPA [cytosol]
   Genes: SLC27A3

229. (No3)
   4.6296e-05 prot_Q01469 [extracellular] + pmet_HMR_0364 [extracellular] -> DPA [cytosol]
   Genes: FABP5

230. (No4)
   4.6296e-05 prot_Q6P1M0 [extracellular] + pmet_HMR_0364 [extracellular] -> DPA [cytosol]
   Genes: SLC27A4

231. (No5)
   4.6296e-05 prot_P51161 [extracellular] + pmet_HMR_0364 [extracellular] -> DPA [cytosol]
   Genes: FABP6

232. (arm)
   eicosanoate -> pmet_HMR_0282  (extracellular)
   Genes: SLC27A1 or SLC27A3 or FABP5 or SLC27A4 or FABP6

233. (No1)
   4.6296e-05 prot_Q6PCB7 [extracellular] + pmet_HMR_0282 [extracellular] -> eicosanoate [cytosol]
   Genes: SLC27A1

234. (No2)
   4.6296e-05 prot_Q5K4L6 [extracellular] + pmet_HMR_0282 [extracellular] -> eicosanoate [cytosol]
   Genes: SLC27A3

235. (No3)
   4.6296e-05 prot_Q01469 [extracellular] + pmet_HMR_0282 [extracellular] -> eicosanoate [cytosol]
   Genes: FABP5

236. (No4)
   4.6296e-05 prot_Q6P1M0 [extracellular] + pmet_HMR_0282 [extracellular] -> eicosanoate [cytosol]
   Genes: SLC27A4

237. (No5)
   4.6296e-05 prot_P51161 [extracellular] + pmet_HMR_0282 [extracellular] -> eicosanoate [cytosol]
   Genes: FABP6

238. (arm)
   eicosanoate + Na+ -> pmet_HMR_8942  (extracellular)
   Genes: SLC27A1 or SLC27A3 or SLC27A4

239. (No1)
   4.6296e-05 prot_Q6PCB7 [extracellular] + pmet_HMR_8942 [extracellular] -> eicosanoate [cytosol] + Na+ [cytosol]
   Genes: SLC27A1

240. (No2)
   4.6296e-05 prot_Q5K4L6 [extracellular] + pmet_HMR_8942 [extracellular] -> eicosanoate [cytosol] + Na+ [cytosol]
   Genes: SLC27A3

241. (No3)
   4.6296e-05 prot_Q6P1M0 [extracellular] + pmet_HMR_8942 [extracellular] -> eicosanoate [cytosol] + Na+ [cytosol]
   Genes: SLC27A4

242. (arm)
   elaidate -> pmet_HMR_0266  (extracellular)
   Genes: SLC27A1 or SLC27A3 or FABP5 or SLC27A4 or FABP6

243. (No1)
   4.6296e-05 prot_Q6PCB7 [extracellular] + pmet_HMR_0266 [extracellular] -> elaidate [cytosol]
   Genes: SLC27A1

244. (No2)
   4.6296e-05 prot_Q5K4L6 [extracellular] + pmet_HMR_0266 [extracellular] -> elaidate [cytosol]
   Genes: SLC27A3

245. (No3)
   4.6296e-05 prot_Q01469 [extracellular] + pmet_HMR_0266 [extracellular] -> elaidate [cytosol]
   Genes: FABP5

246. (No4)
   4.6296e-05 prot_Q6P1M0 [extracellular] + pmet_HMR_0266 [extracellular] -> elaidate [cytosol]
   Genes: SLC27A4

247. (No5)
   4.6296e-05 prot_P51161 [extracellular] + pmet_HMR_0266 [extracellular] -> elaidate [cytosol]
   Genes: FABP6

248. (arm)
   EPA -> pmet_HMR_0360  (extracellular)
   Genes: SLC27A1 or SLC27A3 or FABP5 or SLC27A4 or FABP6

249. (No1)
   4.6296e-05 prot_Q6PCB7 [extracellular] + pmet_HMR_0360 [extracellular] -> EPA [cytosol]
   Genes: SLC27A1

250. HMR_2575
   EPA [cytosol] -> EPA [peroxisome]

251. (reversible)
   EPA [peroxisome] -> EPA [cytosol]

252. HMR_2564
   EPA [cytosol] -> EPA [nucleus]

253. (reversible)
   EPA [nucleus] -> EPA [cytosol]

254. (No1)
   EPA [cytosol] + H+ [cytosol] + NADPH [cytosol] + O2 [cytosol] + 5.2659e-08 prot_P23219 [extracellular] -> (18R)-HEPE [cytosol] + H2O [cytosol] + NADP+ [cytosol]
   Genes: PTGS1

255. Transport (ATP-Dependent) into Extracellular Space, EC 3.6.3.44
   (18R)-HEPE [cytosol] + ATP [cytosol] + H2O [cytosol] -> ADP [cytosol] + H+ [cytosol] + Pi [cytosol] + (18R)-HEPE [extracellular]
   Genes: ABCC1 or ABCC4

256. (No2)
   4.6296e-05 prot_Q5K4L6 [extracellular] + pmet_HMR_0360 [extracellular] -> EPA [cytosol]
   Genes: SLC27A3

257. (No3)
   4.6296e-05 prot_Q01469 [extracellular] + pmet_HMR_0360 [extracellular] -> EPA [cytosol]
   Genes: FABP5

258. (No4)
   4.6296e-05 prot_Q6P1M0 [extracellular] + pmet_HMR_0360 [extracellular] -> EPA [cytosol]
   Genes: SLC27A4

259. (No5)
   4.6296e-05 prot_P51161 [extracellular] + pmet_HMR_0360 [extracellular] -> EPA [cytosol]
   Genes: FABP6

260. (arm)
   gamma-linolenate -> pmet_HMR_0400  (extracellular)
   Genes: SLC27A1 or SLC27A3 or FABP5 or SLC27A4 or FABP6

261. (No1)
   4.6296e-05 prot_Q6PCB7 [extracellular] + pmet_HMR_0400 [extracellular] -> gamma-linolenate [cytosol]
   Genes: SLC27A1

262. (No2)
   4.6296e-05 prot_Q5K4L6 [extracellular] + pmet_HMR_0400 [extracellular] -> gamma-linolenate [cytosol]
   Genes: SLC27A3

263. (No3)
   4.6296e-05 prot_Q01469 [extracellular] + pmet_HMR_0400 [extracellular] -> gamma-linolenate [cytosol]
   Genes: FABP5

264. (No4)
   4.6296e-05 prot_Q6P1M0 [extracellular] + pmet_HMR_0400 [extracellular] -> gamma-linolenate [cytosol]
   Genes: SLC27A4

Subsystem: Transport reactions